Transport reactions in Homo sapiens (part 10 of 23)
Subsystem of ecModel_batch (SysBioChalmers/EnzymeConstrained_humanModels), a genome-scale metabolic model of Homo sapiens. It holds 5260 reactions and 523 genes.

- HCO3- [extracellular] + Glycocholic acid 3-sulfate [cytosol] => HCO3- [cytosol] + Glycocholic acid 3-sulfate [extracellular]. Glycocholic acid 3-sulfate transport via bicarbonate countertransport (reversible), encoded by SLCO1B3 or SLCO1B1.
- HCO3- [cytosol] + Glycocholic acid 3-sulfate [extracellular] => HCO3- [extracellular] + Glycocholic acid 3-sulfate [cytosol]. Glycocholic acid 3-sulfate transport via bicarbonate countertransport, encoded by SLCO1B3 or SLCO1B1.
- HCO3- [extracellular] + Glycochenodeoxycholic acid 3-sulfate [cytosol] => HCO3- [cytosol] + Glycochenodeoxycholic acid 3-sulfate [extracellular]. Glycochenodeoxycholic acid 3-sulfate via bicarbonate countertransport (reversible), encoded by SLCO1B3 or SLCO1B1.
- HCO3- [cytosol] + Glycochenodeoxycholic acid 3-sulfate [extracellular] => HCO3- [extracellular] + Glycochenodeoxycholic acid 3-sulfate [cytosol]. Glycochenodeoxycholic acid 3-sulfate via bicarbonate countertransport, encoded by SLCO1B3 or SLCO1B1.
- HCO3- [extracellular] + Glycodeoxycholic acid 3-sulfate [cytosol] => HCO3- [cytosol] + Glycodeoxycholic acid 3-sulfate [extracellular]. Glycodeoxycholic acid 3-sulfate via bicarbonate countertransport (reversible), encoded by SLCO1B3 or SLCO1B1.
- HCO3- [cytosol] + Glycodeoxycholic acid 3-sulfate [extracellular] => HCO3- [extracellular] + Glycodeoxycholic acid 3-sulfate [cytosol]. Glycodeoxycholic acid 3-sulfate via bicarbonate countertransport, encoded by SLCO1B3 or SLCO1B1.
- HCO3- [extracellular] + Glycoursodeoxycholic acid 3-sulfate [cytosol] => HCO3- [cytosol] + Glycoursodeoxycholic acid 3-sulfate [extracellular]. Glycoursodeoxycholic acid 3-sulfate via bicarbonate countertransport (reversible), encoded by SLCO1B3 or SLCO1B1.
- HCO3- [cytosol] + Glycoursodeoxycholic acid 3-sulfate [extracellular] => HCO3- [extracellular] + Glycoursodeoxycholic acid 3-sulfate [cytosol]. Glycoursodeoxycholic acid 3-sulfate via bicarbonate countertransport, encoded by SLCO1B3 or SLCO1B1.
- HCO3- [extracellular] + Hyocholic acid; gamma-Muricholate [cytosol] => HCO3- [cytosol] + Hyocholic acid; gamma-Muricholate [extracellular]. hyocholic acid transport via bicarbonate countertransport (reversible), encoded by SLCO1B3 or SLCO1B1 or SLC51A or SLC51B.
- HCO3- [cytosol] + Hyocholic acid; gamma-Muricholate [extracellular] => HCO3- [extracellular] + Hyocholic acid; gamma-Muricholate [cytosol]. hyocholic acid transport via bicarbonate countertransport, encoded by SLCO1B3 or SLCO1B1 or SLC51A or SLC51B.
- HCO3- [extracellular] + Isochenodeoxycholic acid; 3beta,7alpha-Dihydroxy-5beta-cholanic acid [cytosol] => HCO3- [cytosol] + Isochenodeoxycholic acid; 3beta,7alpha-Dihydroxy-5beta-cholanic acid [extracellular]. Isochenodeoxycholic acid transport via bicarbonate countertransport (reversible), encoded by SLCO1B3 or SLCO1B1 or SLC51A or SLC51B.
- HCO3- [cytosol] + Isochenodeoxycholic acid; 3beta,7alpha-Dihydroxy-5beta-cholanic acid [extracellular] => HCO3- [extracellular] + Isochenodeoxycholic acid; 3beta,7alpha-Dihydroxy-5beta-cholanic acid [cytosol]. Isochenodeoxycholic acid transport via bicarbonate countertransport, encoded by SLCO1B3 or SLCO1B1 or SLC51A or SLC51B.
- HCO3- [extracellular] + Isochenodeoxycholic acid; 3beta,7alpha,12alpha-Trihydroxy-5beta-cholanic acid [cytosol] => HCO3- [cytosol] + Isochenodeoxycholic acid; 3beta,7alpha,12alpha-Trihydroxy-5beta-cholanic acid [extracellular]. Isocholic acid transport via bicarbonate countertransport (reversible), encoded by SLCO1B3 or SLCO1B1 or SLC51A or SLC51B.
- HCO3- [cytosol] + Isochenodeoxycholic acid; 3beta,7alpha,12alpha-Trihydroxy-5beta-cholanic acid [extracellular] => HCO3- [extracellular] + Isochenodeoxycholic acid; 3beta,7alpha,12alpha-Trihydroxy-5beta-cholanic acid [cytosol]. Isocholic acid transport via bicarbonate countertransport, encoded by SLCO1B3 or SLCO1B1 or SLC51A or SLC51B.
- HCO3- [extracellular] + Lithocholic acid 3-sulfate [cytosol] => HCO3- [cytosol] + Lithocholic acid 3-sulfate [extracellular]. Lithocholic acid 3-sulfate transport via bicarbonate countertransport (reversible), encoded by SLCO1B3 or SLCO1B1.
- HCO3- [cytosol] + Lithocholic acid 3-sulfate [extracellular] => HCO3- [extracellular] + Lithocholic acid 3-sulfate [cytosol]. Lithocholic acid 3-sulfate transport via bicarbonate countertransport, encoded by SLCO1B3 or SLCO1B1.
- HCO3- [extracellular] + Taurocholic acid 3-sulfate [cytosol] => HCO3- [cytosol] + Taurocholic acid 3-sulfate [extracellular]. Taurocholic acid 3-sulfate transport via bicarbonate countertransport (reversible), encoded by SLCO1B3 or SLCO1B1.
- HCO3- [cytosol] + prostaglandin F2beta [extracellular] + S-glutathionyl-2-4-dinitrobenzene [cytosol] => HCO3- [extracellular] + prostaglandin F2beta [cytosol] + S-glutathionyl-2-4-dinitrobenzene [extracellular]. HMR_6203, encoded by SLCO1B1.
- HCO3- [extracellular] + Taurochenodeoxycholic acid 3-sulfate [cytosol] => HCO3- [cytosol] + Taurochenodeoxycholic acid 3-sulfate [extracellular]. Taurochenodeoxycholic acid 3-sulfate transport via bicarbonate countertransport (reversible), encoded by SLCO1B3 or SLCO1B1.
- HCO3- [cytosol] + prostaglandin F2beta [extracellular] + S-glutathionyl-ethacrynic acid [cytosol] => HCO3- [extracellular] + prostaglandin F2beta [cytosol] + S-glutathionyl-ethacrynic acid [extracellular]. HMR_6204, encoded by SLCO1B1.
- HCO3- [extracellular] + Taurodeoxycholic acid 3-sulfate [cytosol] => HCO3- [cytosol] + Taurodeoxycholic acid 3-sulfate [extracellular]. Taurodeoxycholic acid 3-sulfate transport via bicarbonate countertransport (reversible), encoded by SLCO1B3 or SLCO1B1.
- HCO3- [cytosol] + prostaglandin G2 [extracellular] + S-glutathionyl-2-4-dinitrobenzene [cytosol] => HCO3- [extracellular] + prostaglandin G2 [cytosol] + S-glutathionyl-2-4-dinitrobenzene [extracellular]. HMR_6206, encoded by SLCO1B1.
- HCO3- [extracellular] + Taurohyocholic acid; N-(3alpha,6alpha,7alpha-Trihydroxy-5beta-cholan-24-oyl)taurine [cytosol] => HCO3- [cytosol] + Taurohyocholic acid; N-(3alpha,6alpha,7alpha-Trihydroxy-5beta-cholan-24-oyl)taurine [extracellular]. taurohyocholic acid transport via bicarbonate countertransport (reversible), encoded by SLCO1B3 or SLCO1B1 or SLC51A or SLC51B.
- HCO3- [cytosol] + prostaglandin G2 [extracellular] + S-glutathionyl-ethacrynic acid [cytosol] => HCO3- [extracellular] + prostaglandin G2 [cytosol] + S-glutathionyl-ethacrynic acid [extracellular]. HMR_6207, encoded by SLCO1B1.
- HCO3- [extracellular] + Tauroursodeoxycholic acid 3-sulfate [cytosol] => HCO3- [cytosol] + Tauroursodeoxycholic acid 3-sulfate [extracellular]. Tauroursodeoxycholic acid 3-sulfate transport via bicarbonate countertransport (reversible), encoded by SLCO1B3 or SLCO1B1.
- HCO3- [cytosol] + prostaglandin H2 [extracellular] + S-glutathionyl-2-4-dinitrobenzene [cytosol] => HCO3- [extracellular] + prostaglandin H2 [cytosol] + S-glutathionyl-2-4-dinitrobenzene [extracellular]. HMR_6209, encoded by SLCO1B1.
- HCO3- [extracellular] + Ursocholic acid; 3alpha,7beta,12alpha-Trihydroxy-5beta-cholan-24-oic acid; 3alpha,7beta,12alpha-Trihydroxy-5beta-cholanic acid; 7beta-Hydroxyisocholic acid; 7-Epicholic acid [cytosol] => HCO3- [cytosol] + Ursocholic acid; 3alpha,7beta,12alpha-Trihydroxy-5beta-cholan-24-oic acid; 3alpha,7beta,12alpha-Trihydroxy-5beta-cholanic acid; 7beta-Hydroxyisocholic acid; 7-Epicholic acid [extracellular]. Ursocholic acid transport via bicarbonate countertransport (reversible), encoded by SLCO1B3 or SLCO1B1 or SLC51A or SLC51B.
- HCO3- [cytosol] + prostaglandin H2 [extracellular] + S-glutathionyl-ethacrynic acid [cytosol] => HCO3- [extracellular] + prostaglandin H2 [cytosol] + S-glutathionyl-ethacrynic acid [extracellular]. HMR_6210, encoded by SLCO1B1.
- HCO3- [extracellular] + Ursodeoxycholic acid 3-sulfate [cytosol] => HCO3- [cytosol] + Ursodeoxycholic acid 3-sulfate [extracellular]. Ursodeoxycholic acid 3-sulfate transport via bicarbonate countertransport (reversible), encoded by SLCO1B3 or SLCO1B1.
- glutathionyl-leukotriene C4 [cytosol] + HCO3- [cytosol] + prostaglandin I2 [extracellular] => glutathionyl-leukotriene C4 [extracellular] + HCO3- [extracellular] + prostaglandin I2 [cytosol]. HMR_6211, encoded by SLCO1B1.
- HCO3- [extracellular] + ursodeoxycholate [cytosol] => HCO3- [cytosol] + ursodeoxycholate [extracellular]. Ursodeoxycholic acid transport via bicarbonate countertransport (reversible), encoded by SLCO1B3 or SLCO1B1 or SLC51A or SLC51B.
- HCO3- [cytosol] + prostaglandin I2 [extracellular] + S-glutathionyl-2-4-dinitrobenzene [cytosol] => HCO3- [extracellular] + prostaglandin I2 [cytosol] + S-glutathionyl-2-4-dinitrobenzene [extracellular]. HMR_6212, encoded by SLCO1B1.
- prostaglandin I2 [cytosol] => prostaglandin I2 [extracellular]. HMR_6274, encoded by SLC22A10.
- HCO3- [cytosol] + prostaglandin I2 [extracellular] + S-glutathionyl-ethacrynic acid [cytosol] => HCO3- [extracellular] + prostaglandin I2 [cytosol] + S-glutathionyl-ethacrynic acid [extracellular]. HMR_6213, encoded by SLCO1B1.
- prostaglandin I2 [extracellular] => prostaglandin I2 [cytosol]. (reversible), encoded by SLC22A10.
- 2 chloride [extracellular] + HCO3- [cytosol] => 2 chloride [cytosol] + HCO3- [extracellular]. HMR_6532, encoded by SLC4A8 or SLC4A10 or SLC26A6.
- chloride [extracellular] + 2 HCO3- [cytosol] => chloride [cytosol] + 2 HCO3- [extracellular]. HMR_6534, encoded by SLC26A8 or SLC26A7 or SLC26A2 or SLC26A9.
- estradiol-17beta 3-glucuronide [extracellular] + HCO3- [cytosol] => estradiol-17beta 3-glucuronide [cytosol] + HCO3- [extracellular]. HMR_7651, encoded by SLCO1A2 or SLCO4A1 or SLCO1B3 or SLCO1B1 or SLCO1C1.
- ATP [cytosol] + estradiol-17beta 3-glucuronide [cytosol] + H2O [cytosol] => ADP [cytosol] + estradiol-17beta 3-glucuronide [extracellular] + Pi [cytosol]. HMR_7650, encoded by ABCC4.
- estradiol-17beta 3-glucuronide [cytosol] => estradiol-17beta 3-glucuronide [endoplasmic reticulum]. HMR_7649, encoded by SLCO1A2 or SLCO4A1 or SLCO1B3 or SLCO1B1 or SLCO1C1.
- estradiol-17beta 3-glucuronide [endoplasmic reticulum] => estradiol-17beta 3-glucuronide [cytosol]. (reversible), encoded by SLCO1A2 or SLCO4A1 or SLCO1B3 or SLCO1B1 or SLCO1C1.
- 2 HCO3- [cytosol] + oxalate [extracellular] => 2 HCO3- [extracellular] + oxalate [cytosol]. HMR_7902, encoded by SLC26A3 or SLC26A1 or SLC26A2.
- 2 chloride [extracellular] + oxalate [cytosol] => 2 chloride [cytosol] + oxalate [extracellular]. HMR_6531, encoded by SLC26A6.
- oxalate [cytosol] + 2 sulfate [extracellular] => oxalate [extracellular] + 2 sulfate [cytosol]. HMR_8736, encoded by SLC26A6.
- chloride [extracellular] + 2 sulfate [cytosol] => chloride [cytosol] + 2 sulfate [extracellular]. HMR_6530, encoded by SLC26A6.
- 2 Na+ [extracellular] + sulfate [extracellular] => 2 Na+ [cytosol] + sulfate [cytosol]. HMR_7699, encoded by SLC13A1 or SLC13A4.
- sulfate [cytosol] + 5-hydroxyindoleacetate [extracellular] => 5-hydroxyindoleacetate [cytosol] + sulfate [extracellular]. Transport of 5-Hydroxyindoleacetate, encoded by SLC4A1.
- 5-hydroxyindoleacetate [cytosol] + sulfate [extracellular] => sulfate [cytosol] + 5-hydroxyindoleacetate [extracellular]. Transport of 5-Hydroxyindoleacetate  (reversible), encoded by SLC4A1.
- sulfate [cytosol] + quinolinate [extracellular] => quinolinate [cytosol] + sulfate [extracellular]. Transport of Quinolinic Acid, encoded by SLC22A6.
- quinolinate [cytosol] + sulfate [extracellular] => sulfate [cytosol] + quinolinate [extracellular]. Transport of Quinolinic Acid (reversible), encoded by SLC22A6.
- succinate [mitochondria] + sulfate [cytosol] => succinate [cytosol] + sulfate [mitochondria]. (reversible), encoded by SLC25A10.
- succinate [cytosol] + sulfate [mitochondria] => succinate [mitochondria] + sulfate [cytosol]. HMR_4863, encoded by SLC25A10.
- fumarate [cytosol] + succinate [mitochondria] => fumarate [mitochondria] + succinate [cytosol]. HMR_4854, encoded by SLC25A10.
- fumarate [mitochondria] + Pi [cytosol] => fumarate [cytosol] + Pi [mitochondria]. HMR_3971, encoded by SLC25A10.
- fumarate [cytosol] + malate [mitochondria] => fumarate [mitochondria] + malate [cytosol]. HMR_4855, encoded by SLC25A11.
- fumarate [mitochondria] + succinate [cytosol] => fumarate [cytosol] + succinate [mitochondria]. (reversible), encoded by SLC25A10.
- fumarate [cytosol] + thiosulfate [mitochondria] => fumarate [mitochondria] + thiosulfate [cytosol]. HMR_6521, encoded by SLC25A10.
- fumarate [mitochondria] + malate [cytosol] => fumarate [cytosol] + malate [mitochondria]. (reversible), encoded by SLC25A11.
- fumarate [cytosol] + sulfite [mitochondria] => fumarate [mitochondria] + sulfite [cytosol]. HMR_8741, encoded by SLC25A10.
- fumarate [mitochondria] + thiosulfate [cytosol] => fumarate [cytosol] + thiosulfate [mitochondria]. (reversible), encoded by SLC25A10.
- fumarate [cytosol] + sulfate [mitochondria] => fumarate [mitochondria] + sulfate [cytosol]. HMR_8742, encoded by SLC25A10.
- fumarate [mitochondria] + sulfite [cytosol] => fumarate [cytosol] + sulfite [mitochondria]. (reversible), encoded by SLC25A10.
- fumarate [cytosol] + Pi [mitochondria] => fumarate [mitochondria] + Pi [cytosol]. (reversible), encoded by SLC25A10.
- fumarate [mitochondria] + sulfate [cytosol] => fumarate [cytosol] + sulfate [mitochondria]. (reversible), encoded by SLC25A10.
- malate [cytosol] + sulfate [mitochondria] => malate [mitochondria] + sulfate [cytosol]. HMR_4867, encoded by SLC25A10.
- malate [mitochondria] + Pi [cytosol] => malate [cytosol] + Pi [mitochondria]. HMR_4865, encoded by SLC25A10.
- malate [cytosol] + sulfite [mitochondria] => malate [mitochondria] + sulfite [cytosol]. HMR_4868, encoded by SLC25A10.
- H+ [cytosol] + isocitrate [cytosol] + malate [mitochondria] => H+ [mitochondria] + isocitrate [mitochondria] + malate [cytosol]. HMR_6291, encoded by SLC25A1.
- isocitrate [mitochondria] + PEP [cytosol] => isocitrate [cytosol] + PEP [mitochondria]. HMR_6297, encoded by SLC25A1.
- H+ [cytosol] + isocitrate [cytosol] + oxalate [mitochondria] => H+ [mitochondria] + isocitrate [mitochondria] + oxalate [cytosol]. HMR_6292, encoded by SLC25A1.
- isocitrate [mitochondria] + malate [cytosol] => isocitrate [cytosol] + malate [mitochondria]. Mitochondrial Carrier (Mc) Tcdb:2.A.29.7.2, encoded by SLC25A1.
- isocitrate [cytosol] => isocitrate [peroxisome]. HMR_6986, no gene assigned.
- isocitrate [peroxisome] => isocitrate [cytosol]. (reversible), no gene assigned.
- citrate [mitochondria] + isocitrate [cytosol] => citrate [cytosol] + isocitrate [mitochondria]. (reversible), encoded by SLC25A1.
- citrate [cytosol] + malate [mitochondria] => citrate [mitochondria] + malate [cytosol]. Citrate Transport, Mitochondrial (EC 4.2.1.56), encoded by SLC25A1.
- citrate [mitochondria] + oxalate [cytosol] => citrate [cytosol] + oxalate [mitochondria]. Mitochondrial Carrier (Mc) Tcdb:2.A.29.7.2, encoded by SLC25A1.
- citrate [cytosol] + succinate [mitochondria] => citrate [mitochondria] + succinate [cytosol]. Mitochondrial Carrier (Mc) Tcdb:2.A.29.7.2, encoded by SLC25A1.
- citrate [mitochondria] + malate [cytosol] => citrate [cytosol] + malate [mitochondria]. Citrate Transport, Mitochondrial (reversible) (EC 4.2.1.56), encoded by SLC25A1.
- citrate [cytosol] + PEP [mitochondria] => citrate [mitochondria] + PEP [cytosol]. (reversible), encoded by SLC25A1.
- citrate [mitochondria] + succinate [cytosol] => citrate [cytosol] + succinate [mitochondria]. Mitochondrial Carrier (Mc) Tcdb:2.A.29.7.2 (reversible), encoded by SLC25A1.
- cis-aconitate [mitochondria] + citrate [cytosol] => cis-aconitate [cytosol] + citrate [mitochondria]. (reversible), encoded by SLC25A1.
- cis-aconitate [cytosol] + H+ [cytosol] + succinate [mitochondria] => cis-aconitate [mitochondria] + H+ [mitochondria] + succinate [cytosol]. HMR_6294, encoded by SLC25A1.
- cis-aconitate [mitochondria] + succinate [cytosol] => cis-aconitate [cytosol] + succinate [mitochondria]. Mitochondrial Carrier (Mc) Tcdb:2.A.29.7.2, encoded by SLC25A1.
- cis-aconitate [cytosol] + H+ [cytosol] + malate [mitochondria] => cis-aconitate [mitochondria] + H+ [mitochondria] + malate [cytosol]. HMR_6295, encoded by SLC25A1.
- cis-aconitate [mitochondria] + malate [cytosol] => cis-aconitate [cytosol] + malate [mitochondria]. Mitochondrial Carrier (Mc) Tcdb:2.A.29.7.2, encoded by SLC25A1.
- cis-aconitate [cytosol] + H+ [cytosol] + oxalate [mitochondria] => cis-aconitate [mitochondria] + H+ [mitochondria] + oxalate [cytosol]. HMR_6296, encoded by SLC25A1.
- cis-aconitate [mitochondria] + oxalate [cytosol] => cis-aconitate [cytosol] + oxalate [mitochondria]. Mitochondrial Carrier (Mc) Tcdb:2.A.29.7.2, encoded by SLC25A1.
- cis-aconitate [cytosol] + PEP [mitochondria] => cis-aconitate [mitochondria] + PEP [cytosol]. (reversible), encoded by SLC25A1.
- cis-aconitate [mitochondria] + isocitrate [cytosol] => cis-aconitate [cytosol] + isocitrate [mitochondria]. (reversible), encoded by SLC25A1.
- AKG [mitochondria] + cis-aconitate [cytosol] => AKG [cytosol] + cis-aconitate [mitochondria]. Mitochondrial Carrier (Mc) Tcdb:2.A.29.7.2 (reversible), encoded by SLC25A1.
- cis-aconitate [cytosol] + succinate [mitochondria] => cis-aconitate [mitochondria] + succinate [cytosol]. Mitochondrial Carrier (Mc) Tcdb:2.A.29.7.2 (reversible), encoded by SLC25A1.
- succinate [cytosol] + sulfite [mitochondria] => succinate [mitochondria] + sulfite [cytosol]. HMR_4864, encoded by SLC25A10.
- Pi [cytosol] + succinate [mitochondria] => Pi [mitochondria] + succinate [cytosol]. HMR_4862, encoded by SLC25A10.
- isocitrate [mitochondria] + succinate [cytosol] => isocitrate [cytosol] + succinate [mitochondria]. Mitochondrial Carrier (Mc) Tcdb:2.A.29.7.2, encoded by SLC25A1.
- isocitrate [cytosol] + PEP [mitochondria] => isocitrate [mitochondria] + PEP [cytosol]. (reversible), encoded by SLC25A1.
- isocitrate [mitochondria] + oxalate [cytosol] => isocitrate [cytosol] + oxalate [mitochondria]. Mitochondrial Carrier (Mc) Tcdb:2.A.29.7.2, encoded by SLC25A1.
- isocitrate [cytosol] + malate [mitochondria] => isocitrate [mitochondria] + malate [cytosol]. Mitochondrial Carrier (Mc) Tcdb:2.A.29.7.2 (reversible), encoded by SLC25A1.
- malate [cytosol] + thiosulfate [mitochondria] => malate [mitochondria] + thiosulfate [cytosol]. HMR_6522, encoded by SLC25A10.
- malate [mitochondria] + sulfate [cytosol] => malate [cytosol] + sulfate [mitochondria]. (reversible), encoded by SLC25A10.
- malate [cytosol] + Pi [mitochondria] => malate [mitochondria] + Pi [cytosol]. (reversible), encoded by SLC25A10.
- malate [mitochondria] + sulfite [cytosol] => malate [cytosol] + sulfite [mitochondria]. (reversible), encoded by SLC25A10.
- malonate [cytosol] + sulfite [mitochondria] => malonate [mitochondria] + sulfite [cytosol]. HMR_4872, encoded by SLC25A10.
- malonate [mitochondria] + Pi [cytosol] => malonate [cytosol] + Pi [mitochondria]. HMR_4870, encoded by SLC25A10.
- malonate [cytosol] + sulfate [mitochondria] => malonate [mitochondria] + sulfate [cytosol]. HMR_4871, encoded by SLC25A10.
- malonate [mitochondria] + sulfate [cytosol] => malonate [cytosol] + sulfate [mitochondria]. (reversible), encoded by SLC25A10.
- malonate [cytosol] + Pi [mitochondria] => malonate [mitochondria] + Pi [cytosol]. (reversible), encoded by SLC25A10.
- malonate [mitochondria] + sulfite [cytosol] => malonate [cytosol] + sulfite [mitochondria]. (reversible), encoded by SLC25A10.
- succinate [mitochondria] + sulfite [cytosol] => succinate [cytosol] + sulfite [mitochondria]. (reversible), encoded by SLC25A10.
- Pi [mitochondria] + succinate [cytosol] => Pi [cytosol] + succinate [mitochondria]. (reversible), encoded by SLC25A10.
- isocitrate [cytosol] + succinate [mitochondria] => isocitrate [mitochondria] + succinate [cytosol]. Mitochondrial Carrier (Mc) Tcdb:2.A.29.7.2 (reversible), encoded by SLC25A1.
- malate [mitochondria] + thiosulfate [cytosol] => malate [cytosol] + thiosulfate [mitochondria]. (reversible), encoded by SLC25A10.
- cis-aconitate [cytosol] + malate [mitochondria] => cis-aconitate [mitochondria] + malate [cytosol]. Mitochondrial Carrier (Mc) Tcdb:2.A.29.7.2 (reversible), encoded by SLC25A1.
- thiosulfate [cytosol] + methylmalonate [extracellular] => methylmalonate [cytosol] + thiosulfate [extracellular]. Transport of Methylmalonate, Antiport with Thio-Sulphate (reversible), no gene assigned.
- methylmalonate [cytosol] + thiosulfate [extracellular] => thiosulfate [cytosol] + methylmalonate [extracellular]. Transport of Methylmalonate, Antiport with Thio-Sulphate, no gene assigned.
- Pi [cytosol] + methylmalonate [extracellular] => methylmalonate [cytosol] + Pi [extracellular]. Transport of Methylmalonate, Antiport with Phsophate (reversible), no gene assigned.
- methylmalonate [cytosol] + Pi [extracellular] => Pi [cytosol] + methylmalonate [extracellular]. Transport of Methylmalonate, Antiport with Phsophate, no gene assigned.
- 3 Na+ [extracellular] + thiosulfate [extracellular] => 3 Na+ [cytosol] + thiosulfate [cytosol]. HMR_8853, encoded by SLC13A1.
- AKG [mitochondria] + isocitrate [cytosol] => AKG [cytosol] + isocitrate [mitochondria]. Mitochondrial Carrier (Mc) Tcdb:2.A.29.7.2 (reversible), encoded by SLC25A1.
- isocitrate [cytosol] + oxalate [mitochondria] => isocitrate [mitochondria] + oxalate [cytosol]. Mitochondrial Carrier (Mc) Tcdb:2.A.29.7.2 (reversible), encoded by SLC25A1.
- oxalate [cytosol] + Pi [mitochondria] => oxalate [mitochondria] + Pi [cytosol]. (reversible), encoded by SLC25A10.
- oxalate [mitochondria] + Pi [cytosol] => oxalate [cytosol] + Pi [mitochondria]. HMR_6331, encoded by SLC25A10.
- citrate [cytosol] + oxalate [mitochondria] => citrate [mitochondria] + oxalate [cytosol]. Mitochondrial Carrier (Mc) Tcdb:2.A.29.7.2 (reversible), encoded by SLC25A1.
- cis-aconitate [cytosol] + oxalate [mitochondria] => cis-aconitate [mitochondria] + oxalate [cytosol]. Mitochondrial Carrier (Mc) Tcdb:2.A.29.7.2 (reversible), encoded by SLC25A1.
- AKG [mitochondria] + citrate [cytosol] => AKG [cytosol] + citrate [mitochondria]. Mitochondrial Carrier (Mc) Tcdb:2.A.29.7.2 (reversible), encoded by SLC25A1.
- 3 Na+ [extracellular] + sulfate [extracellular] => 3 Na+ [cytosol] + sulfate [cytosol]. HMR_7700, encoded by SLC13A1.
- 2 H+ [extracellular] + sulfate [extracellular] => 2 H+ [cytosol] + sulfate [cytosol]. HMR_9590, encoded by SLC26A1 or SLC26A2.
- 2 HCO3- [cytosol] + Na+ [cytosol] => 2 HCO3- [extracellular] + Na+ [extracellular]. HMR_8076, encoded by SLC4A7 or SLC4A4 or SLC4A9 or SLC4A5.
- 3 HCO3- [cytosol] + Na+ [cytosol] => 3 HCO3- [extracellular] + Na+ [extracellular]. HMR_8077, encoded by SLC4A7 or SLC4A4 or SLC4A9 or SLC4A5.
- HCO3- [cytosol] + leukotriene C4 [extracellular] => HCO3- [extracellular] + leukotriene C4 [cytosol]. HMR_8551, encoded by SLCO1B3 or SLCO1B1.
- leukotriene C4 [cytosol] => leukotriene C4 [extracellular]. HMR_1082, encoded by ABCC1.
- bilirubin [extracellular] + HCO3- [cytosol] => bilirubin [cytosol] + HCO3- [extracellular]. HMR_8635, encoded by SLCO1B1.
- cholate [extracellular] + HCO3- [cytosol] => cholate [cytosol] + HCO3- [extracellular]. HMR_8659, encoded by SLCO1A2 or SLCO1B3 or SLCO1B1.
- cholate [cytosol] => cholate [endoplasmic reticulum]. HMR_1850, no gene assigned.
- cholate [endoplasmic reticulum] => cholate [cytosol]. (reversible), no gene assigned.
- ATP [cytosol] + cholate [cytosol] + H2O [cytosol] => ADP [cytosol] + cholate [extracellular] + Pi [cytosol]. HMR_8658, encoded by ABCB11 or ABCC3.
- cholate [extracellular] + 2 Na+ [extracellular] => cholate [cytosol] + 2 Na+ [cytosol]. HMR_8660, encoded by SLC10A1 or SLC10A2.
- dehydroepiandrosterone sulfate [extracellular] + HCO3- [cytosol] => dehydroepiandrosterone sulfate [cytosol] + HCO3- [extracellular]. HMR_8847, encoded by SLCO1A2 or SLCO1B3 or SLCO1B1 or SLCO2B1.
- glycocholate [extracellular] + HCO3- [cytosol] => glycocholate [cytosol] + HCO3- [extracellular]. HMR_8879, encoded by SLCO1A2 or SLCO1B3 or SLCO1B1.
- glycocholate [cytosol] + lepidimoide [cytosol] => glycocholate [extracellular] + lepidimoide [extracellular]. HMR_1852, encoded by SLC10A1.
- glycocholate [extracellular] + lepidimoide [extracellular] => glycocholate [cytosol] + lepidimoide [cytosol]. (reversible), encoded by SLC10A1.
- HCO3- [cytosol] + prostaglandin D2 [extracellular] => HCO3- [extracellular] + prostaglandin D2 [cytosol]. HMR_8932, encoded by SLCO2A1.
- HCO3- [cytosol] + prostaglandin E1 [extracellular] => HCO3- [extracellular] + prostaglandin E1 [cytosol]. HMR_8933, encoded by SLCO2A1.
- ATP [cytosol] + H2O [cytosol] + prostaglandin E1 [cytosol] => ADP [cytosol] + Pi [cytosol] + prostaglandin E1 [extracellular]. HMR_8934, encoded by ABCC4.
- prostaglandin E1 [extracellular] => prostaglandin E1 [cytosol]. HMR_6268, encoded by SLCO2A1 or SLCO3A1.
- HCO3- [cytosol] + prostaglandin H2 [extracellular] => HCO3- [extracellular] + prostaglandin H2 [cytosol]. HMR_8936, encoded by SLCO2A1.
- prostaglandin H2 [cytosol] => prostaglandin H2 [extracellular]. HMR_6273, encoded by SLC22A10.
- prostaglandin H2 [extracellular] => prostaglandin H2 [cytosol]. (reversible), encoded by SLC22A10.
- glutathionyl-leukotriene C4 [cytosol] + HCO3- [cytosol] + Chenodeoxycholate [extracellular] => glutathionyl-leukotriene C4 [extracellular] + HCO3- [extracellular] + Chenodeoxycholate [cytosol]. Resistance-Nodulation-Cell Division (Rnd) Tcdb:2.A.60.1.14, encoded by SLCO1A2.
- PAPS [cytosol] + Chenodeoxycholate [cytosol] + 0.010381 prot_Q06520 [extracellular] => H+ [cytosol] + PAP [cytosol] + sulfochenodeoxycholate [cytosol]. Formation of Sulfochenodeoxycholate (No1), encoded by SULT2A1.
- HCO3- [cytosol] + S-glutathionyl-2-4-dinitrobenzene [cytosol] + Chenodeoxycholate [extracellular] => HCO3- [extracellular] + S-glutathionyl-2-4-dinitrobenzene [extracellular] + Chenodeoxycholate [cytosol]. Resistance-Nodulation-Cell Division (Rnd) Tcdb:2.A.60.1.14, encoded by SLCO1A2.
- HCO3- [cytosol] + S-glutathionyl-ethacrynic acid [cytosol] + Chenodeoxycholate [extracellular] => HCO3- [extracellular] + S-glutathionyl-ethacrynic acid [extracellular] + Chenodeoxycholate [cytosol]. Resistance-Nodulation-Cell Division (Rnd) Tcdb:2.A.60.1.14, encoded by SLCO1A2.
- HCO3- [cytosol] + S-glutathionyl-ethacrynic acid [cytosol] + 10-HETE [extracellular] => 10-HETE [cytosol] + HCO3- [extracellular] + S-glutathionyl-ethacrynic acid [extracellular]. Resistance-Nodulation-Cell Division (Rnd) Tcdb:2.A.60.1.5, encoded by SLCO1B1.
- GSH [cytosol] + HCO3- [cytosol] + 10-HETE [extracellular] => 10-HETE [cytosol] + GSH [extracellular] + HCO3- [extracellular]. Resistance-Nodulation-Cell Division (Rnd) Tcdb:2.A.60.1.2, encoded by SLCO2A1.
- HCO3- [cytosol] + sulfochenodeoxycholate [extracellular] => HCO3- [extracellular] + sulfochenodeoxycholate [cytosol]. Chenodeoxycholic acid 3-sulfate transport via bicarbonate countertransport, encoded by SLCO1B3 or SLCO1B1.
- HCO3- [cytosol] + Taurocholic acid 3-sulfate [extracellular] => HCO3- [extracellular] + Taurocholic acid 3-sulfate [cytosol]. Taurocholic acid 3-sulfate transport via bicarbonate countertransport, encoded by SLCO1B3 or SLCO1B1.
- HCO3- [cytosol] + Taurochenodeoxycholic acid 3-sulfate [extracellular] => HCO3- [extracellular] + Taurochenodeoxycholic acid 3-sulfate [cytosol]. Taurochenodeoxycholic acid 3-sulfate transport via bicarbonate countertransport, encoded by SLCO1B3 or SLCO1B1.
- HCO3- [cytosol] + Taurodeoxycholic acid 3-sulfate [extracellular] => HCO3- [extracellular] + Taurodeoxycholic acid 3-sulfate [cytosol]. Taurodeoxycholic acid 3-sulfate transport via bicarbonate countertransport, encoded by SLCO1B3 or SLCO1B1.
- HCO3- [cytosol] + Taurohyocholic acid; N-(3alpha,6alpha,7alpha-Trihydroxy-5beta-cholan-24-oyl)taurine [extracellular] => HCO3- [extracellular] + Taurohyocholic acid; N-(3alpha,6alpha,7alpha-Trihydroxy-5beta-cholan-24-oyl)taurine [cytosol]. taurohyocholic acid transport via bicarbonate countertransport, encoded by SLCO1B3 or SLCO1B1 or SLC51A or SLC51B.
- HCO3- [cytosol] + Tauroursodeoxycholic acid 3-sulfate [extracellular] => HCO3- [extracellular] + Tauroursodeoxycholic acid 3-sulfate [cytosol]. Tauroursodeoxycholic acid 3-sulfate transport via bicarbonate countertransport, encoded by SLCO1B3 or SLCO1B1.
- HCO3- [cytosol] + Ursocholic acid; 3alpha,7beta,12alpha-Trihydroxy-5beta-cholan-24-oic acid; 3alpha,7beta,12alpha-Trihydroxy-5beta-cholanic acid; 7beta-Hydroxyisocholic acid; 7-Epicholic acid [extracellular] => HCO3- [extracellular] + Ursocholic acid; 3alpha,7beta,12alpha-Trihydroxy-5beta-cholan-24-oic acid; 3alpha,7beta,12alpha-Trihydroxy-5beta-cholanic acid; 7beta-Hydroxyisocholic acid; 7-Epicholic acid [cytosol]. Ursocholic acid transport via bicarbonate countertransport, encoded by SLCO1B3 or SLCO1B1 or SLC51A or SLC51B.
- HCO3- [cytosol] + Ursodeoxycholic acid 3-sulfate [extracellular] => HCO3- [extracellular] + Ursodeoxycholic acid 3-sulfate [cytosol]. Ursodeoxycholic acid 3-sulfate transport via bicarbonate countertransport, encoded by SLCO1B3 or SLCO1B1.
- HCO3- [cytosol] + ursodeoxycholate [extracellular] => HCO3- [extracellular] + ursodeoxycholate [cytosol]. Ursodeoxycholic acid transport via bicarbonate countertransport, encoded by SLCO1B3 or SLCO1B1 or SLC51A or SLC51B.
- chloride [extracellular] + H+ [extracellular] + HCO3- [cytosol] + Na+ [cytosol] => chloride [cytosol] + H+ [cytosol] + HCO3- [extracellular] + Na+ [extracellular]. Bicarbonate Transport (HCl/ (Hcl/NaHCO3 Exchange) (reversible), encoded by SLC4A8 or SLC4A10.
- 2 Na+ [extracellular] + ursodeoxycholate [extracellular] => 2 Na+ [cytosol] + ursodeoxycholate [cytosol]. Ursodeoxycholic acid transport via sodium cotransport, encoded by SLC10A1 or SLC10A2.
- 2 Na+ [extracellular] + Ursocholic acid; 3alpha,7beta,12alpha-Trihydroxy-5beta-cholan-24-oic acid; 3alpha,7beta,12alpha-Trihydroxy-5beta-cholanic acid; 7beta-Hydroxyisocholic acid; 7-Epicholic acid [extracellular] => 2 Na+ [cytosol] + Ursocholic acid; 3alpha,7beta,12alpha-Trihydroxy-5beta-cholan-24-oic acid; 3alpha,7beta,12alpha-Trihydroxy-5beta-cholanic acid; 7beta-Hydroxyisocholic acid; 7-Epicholic acid [cytosol]. Ursocholic acid transport via sodium cotransport, encoded by SLC10A1 or SLC10A2.
- prostaglandin G2 [cytosol] => prostaglandin G2 [extracellular]. HMR_6272, encoded by SLC22A10.
- prostaglandin G2 [extracellular] => prostaglandin G2 [cytosol]. (reversible), encoded by SLC22A10.
- 2 Na+ [extracellular] + Taurohyocholic acid; N-(3alpha,6alpha,7alpha-Trihydroxy-5beta-cholan-24-oyl)taurine [extracellular] => 2 Na+ [cytosol] + Taurohyocholic acid; N-(3alpha,6alpha,7alpha-Trihydroxy-5beta-cholan-24-oyl)taurine [cytosol]. taurohyocholic acid transport via sodium cotransport, encoded by SLC10A1 or SLC10A2.
- prostaglandin F2beta [cytosol] => prostaglandin F2beta [extracellular]. HMR_6271, encoded by SLC22A10.
- prostaglandin F2beta [extracellular] => prostaglandin F2beta [cytosol]. (reversible), encoded by SLC22A10.
- 2 Na+ [extracellular] + Isochenodeoxycholic acid; 3beta,7alpha,12alpha-Trihydroxy-5beta-cholanic acid [extracellular] => 2 Na+ [cytosol] + Isochenodeoxycholic acid; 3beta,7alpha,12alpha-Trihydroxy-5beta-cholanic acid [cytosol]. Isocholic acid transport via sodium cotransport, encoded by SLC10A1 or SLC10A2.
- 2 Na+ [extracellular] + Isochenodeoxycholic acid; 3beta,7alpha-Dihydroxy-5beta-cholanic acid [extracellular] => 2 Na+ [cytosol] + Isochenodeoxycholic acid; 3beta,7alpha-Dihydroxy-5beta-cholanic acid [cytosol]. Isochenodeoxycholic acid transport via sodium cotransport, encoded by SLC10A1 or SLC10A2.
- 2 Na+ [extracellular] + Hyocholic acid; gamma-Muricholate [extracellular] => 2 Na+ [cytosol] + Hyocholic acid; gamma-Muricholate [cytosol]. hyocholic acid transport via sodium cotransport, encoded by SLC10A1 or SLC10A2.
- 2 Na+ [extracellular] + Coprostanol [extracellular] => 2 Na+ [cytosol] + Coprostanol [cytosol]. Coprostanol transport via sodium cotransport, encoded by SLC10A1 or SLC10A2.
- 2 Na+ [extracellular] + sulfochenodeoxycholate [extracellular] => 2 Na+ [cytosol] + sulfochenodeoxycholate [cytosol]. HMR_5439, encoded by SLC10A1 or SLC10A2.
- 2 Na+ [extracellular] + 7-Dehydrocholic acid; 7-Oxodeoxycholic acid; 7oxo-3alpha,12alpha-Dihydroxy-5beta-cholan-24-oic acid [extracellular] => 2 Na+ [cytosol] + 7-Dehydrocholic acid; 7-Oxodeoxycholic acid; 7oxo-3alpha,12alpha-Dihydroxy-5beta-cholan-24-oic acid [cytosol]. 7-Dehydrocholic acid transport via sodium cotransport, encoded by SLC10A1 or SLC10A2.
- 2 Na+ [extracellular] + 7-Dehydrochenodeoxycholic acid; 7oxo-3alpha-hydroxy-5beta-cholan-24-oic acid [extracellular] => 2 Na+ [cytosol] + 7-Dehydrochenodeoxycholic acid; 7oxo-3alpha-hydroxy-5beta-cholan-24-oic acid [cytosol]. 7-Dehydrochenodeoxycholic acid transport via sodium cotransport, encoded by SLC10A1 or SLC10A2.
- 2 Na+ [extracellular] + 3-dehydro-Lithocholate [extracellular] => 2 Na+ [cytosol] + 3-dehydro-Lithocholate [cytosol]. 3-dehydro-lithocholic acid transport via sodium cotransport, encoded by SLC10A1 or SLC10A2.
- 2 Na+ [extracellular] + 3-dehydro-Deoxycholate [extracellular] => 2 Na+ [cytosol] + 3-dehydro-Deoxycholate [cytosol]. 3-dehydro-deoxycholic acid transport via sodium cotransport, encoded by SLC10A1 or SLC10A2.
- 2 Na+ [extracellular] + 3-Dehydrocholic acid; 3oxo-7alpha,12alpha-Dihydroxy-5beta-cholan-24-oic acid [extracellular] => 2 Na+ [cytosol] + 3-Dehydrocholic acid; 3oxo-7alpha,12alpha-Dihydroxy-5beta-cholan-24-oic acid [cytosol]. 3-Dehydrocholic acid  transport via sodium cotransport, encoded by SLC10A1 or SLC10A2.
- 2 Na+ [extracellular] + 3-Dehydrochenodeoxychollyc acid; 7oxo-3alpha-hydroxy-5beta-cholan-24-oic acid [extracellular] => 2 Na+ [cytosol] + 3-Dehydrochenodeoxychollyc acid; 7oxo-3alpha-hydroxy-5beta-cholan-24-oic acid [cytosol]. 3-Dehydrochenodeoxycholic acid transport via sodium cotransport, encoded by SLC10A1 or SLC10A2.
- 2 Na+ [extracellular] + 12-Dehydrocholic acid; 12-Oxodeoxycholic acid; 12oxo-3alpha,7alpha-Dihydroxy-5beta-cholan-24-oic acid [extracellular] => 2 Na+ [cytosol] + 12-Dehydrocholic acid; 12-Oxodeoxycholic acid; 12oxo-3alpha,7alpha-Dihydroxy-5beta-cholan-24-oic acid [cytosol]. 12-Dehydrocholic acid transport via sodium cotransport, encoded by SLC10A1 or SLC10A2.
- 10-HETE [extracellular] => 10-HETE [cytosol]. Organic Anion Transporter 5 Utilized Transport, encoded by SLC22A10.
- GSH [cytosol] => GSH [endoplasmic reticulum]. HMR_1035, no gene assigned.
- GSH [endoplasmic reticulum] => GSH [cytosol]. (reversible), no gene assigned.
- folate [extracellular] + hydroxide [cytosol] => folate [cytosol] + hydroxide [extracellular]. (reversible), encoded by SLC19A1.
- 5-formyl-THF [cytosol] + hydroxide [extracellular] => 5-formyl-THF [extracellular] + hydroxide [cytosol]. HMR_7682, encoded by SLC19A1.
- 5-formyl-THF [extracellular] + H2O [cytosol] => 5-formyl-THF [cytosol] + H2O [extracellular]. 5-Formyltetrahydrofolate Transport via Anion Exchange, encoded by SLC19A1.
- 5-formyl-THF [cytosol] + H2O [extracellular] => 5-formyl-THF [extracellular] + H2O [cytosol]. 5-Formyltetrahydrofolate Transport via Anion Exchange (reversible), encoded by SLC19A1.
- 5-formyl-THF [extracellular] + hydroxide [cytosol] => 5-formyl-THF [cytosol] + hydroxide [extracellular]. (reversible), encoded by SLC19A1.
- 5-methyl-THF [cytosol] + hydroxide [extracellular] => 5-methyl-THF [extracellular] + hydroxide [cytosol]. HMR_7683, encoded by SLC19A1.
- 5-methyl-THF [extracellular] + H2O [cytosol] => 5-methyl-THF [cytosol] + H2O [extracellular]. 5-Methyltetrahydrofolate Transport via Anion Exchange, encoded by SLC19A1.
- 5-methyl-THF [cytosol] => 5-methyl-THF [extracellular]. HMR_3916, encoded by FOLR1 or FOLR3.
- 5-methyl-THF [extracellular] => 5-methyl-THF [cytosol]. (reversible), encoded by FOLR1 or FOLR3.
- 5-methyl-THF [cytosol] + H2O [extracellular] => 5-methyl-THF [extracellular] + H2O [cytosol]. 5-Methyltetrahydrofolate Transport via Anion Exchange (reversible), encoded by SLC19A1.
- 5-methyl-THF [extracellular] + hydroxide [cytosol] => 5-methyl-THF [cytosol] + hydroxide [extracellular]. (reversible), encoded by SLC19A1.
- hydroxide [extracellular] + THF [cytosol] => hydroxide [cytosol] + THF [extracellular]. HMR_7685, encoded by SLC19A1.
- 2 chloride [extracellular] + hydroxide [cytosol] => 2 chloride [cytosol] + hydroxide [extracellular]. HMR_6533, encoded by SLC26A6.
- 3 hydroxide [extracellular] + thiamin-PPP [cytosol] => 3 hydroxide [cytosol] + thiamin-PPP [extracellular]. HMR_7687, encoded by SLC19A1.
- hydroxide [cytosol] + thiamin-P [extracellular] => hydroxide [extracellular] + thiamin-P [cytosol]. HMR_7686, encoded by SLC19A1.
- 4-coumarate [cytosol] + hydroxide [extracellular] => hydroxide [cytosol] + 4-coumarate [extracellular]. Transport of Trans-4-Coumarate, Extracellular, encoded by SLC22A11.
- hydroxide [cytosol] + 4-coumarate [extracellular] => 4-coumarate [cytosol] + hydroxide [extracellular]. Transport of Trans-4-Coumarate, Extracellular (reversible), encoded by SLC22A11.
- 4-coumarate [cytosol] => 4-coumarate [mitochondria]. Transport of Trans-4-Coumarate, Mitochondrial (reversible), no gene assigned.